Pathway: Citrate cycle (TCA cycle) - Escherichia coli 55989 (EAEC)
KEGG pathway eck00020
Organism: Escherichia coli 55989 (EAEC) (Prokaryotes > Bacteria > Enterobacteria > Escherichia)
Derived from the reference map by orthology, which does not show that the pathway is active here.
Class: Metabolism > Carbohydrate metabolism

The citrate cycle (TCA cycle, Krebs cycle) is an important aerobic pathway for the final steps of the oxidation of carbohydrates and fatty acids. The cycle starts with acetyl-CoA, the activated form of acetate, derived from glycolysis and pyruvate oxidation for carbohydrates and from beta oxidation of fatty acids. The two-carbon acetyl group in acetyl-CoA is transferred to the four-carbon compound of oxaloacetate to form the six-carbon compound of citrate. In a series of reactions two carbons in citrate are oxidized to CO2 and the reaction pathway supplies NADH for use in the oxidative phosphorylation and other metabolic processes. The pathway also supplies important precursor metabolites including 2-oxoglutarate. At the end of the cycle the remaining four-carbon part is transformed back to oxaloacetate. According to the genome sequence data, many organisms seem to lack genes for the full cycle, but contain genes for specific segments.

## Citrate cycle (TCA cycle, Krebs cycle) (module M00009, complete in this genome)
(1) Acetyl-CoA + Oxaloacetate <=> Citrate. Citrate + CoA <=> Acetyl-CoA + H2O + Oxaloacetate (R00351, EC 2.3.3.1, 2.3.3.5). Catalysed by citrate synthase: gltA (EC55989_0703); 2-methylcitrate synthase: prpC (EC55989_0339).
(2) Citrate <=> Isocitrate. Citrate <=> cis-Aconitate + H2O (R01325, EC 4.2.1.3). Catalysed by aconitate hydratase 2 / 2-methylisocitrate dehydratase: acnB (EC55989_0111); aconitate hydratase A / 2-methylisocitrate dehydratase: acnA (EC55989_1437). Then: Isocitrate <=> cis-Aconitate + H2O (R01900, EC 4.2.1.3). Catalysed by aconitate hydratase 2 / 2-methylisocitrate dehydratase: acnB; aconitate hydratase A / 2-methylisocitrate dehydratase: acnA. Alternatively: Citrate <=> Isocitrate (R01324, EC 4.2.1.3). Catalysed by aconitate hydratase 2 / 2-methylisocitrate dehydratase: acnB; aconitate hydratase A / 2-methylisocitrate dehydratase: acnA.
(3) Isocitrate => 2-Oxoglutarate. Isocitrate + NADP+ <=> Oxalosuccinate + NADPH + H+ (R01899, EC 1.1.1.42). Catalysed by isocitrate dehydrogenase: icd (EC55989_1249). Then: Oxalosuccinate <=> 2-Oxoglutarate + CO2 (R00268, EC 1.1.1.42). Catalysed by isocitrate dehydrogenase: icd. Alternatively: Isocitrate + NADP+ <=> 2-Oxoglutarate + CO2 + NADPH + H+ (R00267, EC 1.1.1.42). Catalysed by isocitrate dehydrogenase: icd.
(4) 2-Oxoglutarate + Enzyme N6-(lipoyl)lysine => [Dihydrolipoyllysine-residue succinyltransferase] S-succinyldihydrolipoyllysine. 2-Oxoglutarate + Thiamin diphosphate <=> 3-Carboxy-1-hydroxypropyl-ThPP + CO2 (R00621, EC 1.2.4.2). Catalysed by 2-oxoglutarate dehydrogenase E1 component: sucA (EC55989_0709). Then: 3-Carboxy-1-hydroxypropyl-ThPP + Enzyme N6-(lipoyl)lysine <=> [Dihydrolipoyllysine-residue succinyltransferase] S-succinyldihydrolipoyllysine + Thiamin diphosphate (R03316, EC 1.2.4.2). Catalysed by 2-oxoglutarate dehydrogenase E1 component: sucA. Alternatively: 2-Oxoglutarate + Enzyme N6-(lipoyl)lysine <=> [Dihydrolipoyllysine-residue succinyltransferase] S-succinyldihydrolipoyllysine + CO2 (R01700, EC 1.2.4.2). Catalysed by 2-oxoglutarate dehydrogenase E1 component: sucA.
(5) [Dihydrolipoyllysine-residue succinyltransferase] S-succinyldihydrolipoyllysine <=> Succinyl-CoA + Enzyme N6-(dihydrolipoyl)lysine. Succinyl-CoA + Enzyme N6-(dihydrolipoyl)lysine <=> CoA + [Dihydrolipoyllysine-residue succinyltransferase] S-succinyldihydrolipoyllysine (R02570, EC 2.3.1.61). Catalysed by 2-oxoglutarate dehydrogenase E2 component (dihydrolipoamide succinyltransferase): sucB (EC55989_0710).
(6) Enzyme N6-(dihydrolipoyl)lysine <=> Enzyme N6-(lipoyl)lysine. Enzyme N6-(dihydrolipoyl)lysine + NAD+ <=> Enzyme N6-(lipoyl)lysine + NADH + H+ (R07618, EC 1.8.1.4). Catalysed by dihydrolipoyl dehydrogenase: lpd (EC55989_0109).
(7) Succinyl-CoA <=> Succinate. ATP + Succinate + CoA <=> ADP + Orthophosphate + Succinyl-CoA (R00405, EC 6.2.1.5). Catalysed by succinyl-CoA synthetase alpha subunit: sucD (EC55989_0712); succinyl-CoA synthetase beta subunit: sucC (EC55989_0711).
(8) Succinate <=> Fumarate. Quinone + Succinate <=> Hydroquinone + Fumarate (R02164, EC 1.3.5.1). Catalysed by succinate dehydrogenase flavoprotein subunit: sdhA (EC55989_0707); succinate dehydrogenase iron-sulfur subunit: sdhB (EC55989_0708); succinate dehydrogenase cytochrome b subunit: sdhC (EC55989_0705); succinate dehydrogenase membrane anchor subunit: sdhD (EC55989_0706); succinate dehydrogenase flavoprotein subunit: frdA (EC55989_4711); succinate dehydrogenase iron-sulfur subunit: frdB (EC55989_4710); succinate dehydrogenase subunit C: frdC (EC55989_4709); succinate dehydrogenase subunit D: frdD (EC55989_4708).
(9) Fumarate <=> (S)-Malate. (S)-Malate <=> Fumarate + H2O (R01082, EC 4.2.1.2). Catalysed by fumarate hydratase D: ydhZ (EC55989_1842); fumarate hydratase, class I: fumA (EC55989_1778), fumB (EC55989_4613); fumarate hydratase, class II: fumC (EC55989_1777); fumarate hydratase E: yggD (EC55989_3222).
(10) (S)-Malate => Oxaloacetate. (S)-Malate + NAD+ <=> Oxaloacetate + NADH + H+ (R00342, EC 1.1.1.37). Catalysed by malate dehydrogenase: mdh (EC55989_3649). Alternatively: (S)-Malate + Quinone <=> Oxaloacetate + Hydroquinone (R00361, EC 1.1.5.4). Catalysed by malate dehydrogenase (quinone): mqo (EC55989_2465).

## Pyruvate oxidation, pyruvate => acetyl-CoA (module M00307, complete in this genome)
(1) Pyruvate + Thiamin diphosphate => 2-(alpha-Hydroxyethyl)thiamine diphosphate. Pyruvate + Thiamin diphosphate <=> 2-(alpha-Hydroxyethyl)thiamine diphosphate + CO2 (R00014, EC 1.2.4.1). Catalysed by pyruvate dehydrogenase E1 component: aceE (EC55989_0107).
(2) 2-(alpha-Hydroxyethyl)thiamine diphosphate + Enzyme N6-(lipoyl)lysine <=> [Dihydrolipoyllysine-residue acetyltransferase] S-acetyldihydrolipoyllysine + Thiamin diphosphate (R03270, EC 1.2.4.1). Catalysed by pyruvate dehydrogenase E1 component: aceE.
(3) [Dihydrolipoyllysine-residue acetyltransferase] S-acetyldihydrolipoyllysine <=> Acetyl-CoA + Enzyme N6-(dihydrolipoyl)lysine. Acetyl-CoA + Enzyme N6-(dihydrolipoyl)lysine <=> CoA + [Dihydrolipoyllysine-residue acetyltransferase] S-acetyldihydrolipoyllysine (R02569, EC 2.3.1.12). Catalysed by pyruvate dehydrogenase E2 component (dihydrolipoyllysine-residue acetyltransferase): aceF (EC55989_0108).
Alternative to steps 1-3: Pyruvate => Acetyl-CoA. Pyruvate + CoA + NAD+ <=> Acetyl-CoA + CO2 + NADH + H+ (R00209, EC 1.2.1.104). Catalysed by pyruvate dehydrogenase E1 component: aceE; dihydrolipoyl dehydrogenase: lpd; pyruvate dehydrogenase E2 component (dihydrolipoyllysine-residue acetyltransferase): aceF. Alternatively: 2 Reduced ferredoxin + Acetyl-CoA + CO2 + 2 H+ <=> 2 Oxidized ferredoxin + Pyruvate + CoA (R01196, EC 1.2.7.1). Catalysed by pyruvate-ferredoxin/flavodoxin oxidoreductase: ydbK (EC55989_1513). Alternatively: Pyruvate + CoA + Oxidized flavodoxin <=> Acetyl-CoA + CO2 + Reduced flavodoxin (R10866, EC 1.2.8.1). Catalysed by pyruvate-ferredoxin/flavodoxin oxidoreductase: ydbK.
(4) Enzyme N6-(dihydrolipoyl)lysine <=> Enzyme N6-(lipoyl)lysine. Reaction R07618 (lpd), as in step 6 of module M00009.

## Further reactions
Oxaloacetate => Phosphoenolpyruvate. ATP + Oxaloacetate <=> ADP + Phosphoenolpyruvate + CO2 (R00341, EC 4.1.1.49). Catalysed by phosphoenolpyruvate carboxykinase (ATP): pck (EC55989_3809).

## Compounds on the reference map, across all species
Pyruvate; Acetyl-CoA; 2-Oxoglutarate; Oxaloacetate; Succinate; Thiamin diphosphate; Phosphoenolpyruvate; Succinyl-CoA; Fumarate; (S)-Malate; Citrate; Isocitrate; cis-Aconitate; 2-(alpha-Hydroxyethyl)thiamine diphosphate; Oxalosuccinate; 3-Carboxy-1-hydroxypropyl-ThPP; Enzyme N6-(lipoyl)lysine; Enzyme N6-(dihydrolipoyl)lysine; [Dihydrolipoyllysine-residue succinyltransferase] S-succinyldihydrolipoyllysine; [Dihydrolipoyllysine-residue acetyltransferase] S-acetyldihydrolipoyllysine

## Modules complete in this genome
Citrate cycle, first carbon oxidation, oxaloacetate => 2-oxoglutarate (M00010)
Citrate cycle, second carbon oxidation, 2-oxoglutarate => oxaloacetate (M00011)
Gluconeogenesis, oxaloacetate => fructose-6P (M00003)
Citrate cycle (TCA cycle, Krebs cycle) (M00009)
Pyruvate oxidation, pyruvate => acetyl-CoA (M00307)
Methylcitrate cycle (M00982)

## Related pathways
Glycolysis / Gluconeogenesis; Ascorbate and aldarate metabolism; Fatty acid biosynthesis; Fatty acid degradation; Oxidative phosphorylation; Arginine biosynthesis; Alanine, aspartate and glutamate metabolism; Valine, leucine and isoleucine degradation; Tyrosine metabolism; D-Amino acid metabolism; Glyoxylate and dicarboxylate metabolism
